Organism: Mus musculus
Category: Metabolic
Propagated by homology from PW019704

Reactions among these elements
1. Dihydroxyacetone phosphate + NADH => Glycerol 3-phosphate + NAD; catalysed by Glycerol-3-phosphate dehydrogenase [NAD(+)], cytoplasmic (Gpd1)
2. Stearoyl-CoA + Glycerol 3-phosphate => Coenzyme A + LysoPA(18:0/0:0); catalysed by Glycerol-3-phosphate acyltransferase (Gpam), glycerol-3-phosphate acyltransferase
3. LysoPA(18:0/0:0) + Clupanodonoyl-CoA => Coenzyme A + PA(18:0/22:5(7Z,10Z,13Z,16Z,19Z)); catalysed by 1-Acyl-sn-glycerol-3-phosphate acyltransferase (Agpat2)
4. PA(18:0/22:5(7Z,10Z,13Z,16Z,19Z)) + Water => DG(18:0/22:5(7Z,10Z,13Z,16Z,19Z)/0:0) + Phosphate; catalysed by Phosphatidate phosphatase (Lpin1)
5. DG(18:0/22:5(7Z,10Z,13Z,16Z,19Z)/0:0) + Arachidonyl-CoA => TG(18:0/22:5(7Z,10Z,13Z,16Z,19Z)/20:4(5Z,8Z,11Z,14Z)) + Coenzyme A; catalysed by Diacylglycerol O-acyltransferase

Proteins
Glycerol-3-phosphate dehydrogenase [NAD(+)], cytoplasmic (Gpd1, P13707)

Metabolites
Arachidonyl-CoA; Clupanodonoyl-CoA; Coenzyme A; DG(18:0/22:5(7Z,10Z,13Z,16Z,19Z)/0:0); Dihydroxyacetone phosphate; Glycerol 3-phosphate; Hydrogen Ion; LysoPA(18:0/0:0); NAD; NADH; PA(18:0/22:5(7Z,10Z,13Z,16Z,19Z)); Phosphate; Stearoyl-CoA; TG(18:0/22:5(7Z,10Z,13Z,16Z,19Z)/20:4(5Z,8Z,11Z,14Z)); Water

Summary
A triglyceride (TG, triacylglycerol, TAG, or triacylglyceride) is an ester derived from glycerol and three fatty acids. Triglycerides are the main constituents of body fat in humans and other animals, as well as vegetable fat. They are also present in the blood to enable the bidirectional transference of adipose fat and blood glucose from the liver, and are a major component of human skin oils. (Wikipedia) De novo biosynthesis of triglycerides is also known as the phosphatidic acid pathway, and it is mainly associated with the liver and adipose tissue. All membrane-localized enzymes are coloured dark green in the image. First, dihydroxyacetone phosphate (or glycerone phosphate) from glycolysis is used by the cytosolic enzyme glycerol-3-phosphate dehydrogenase [NAD(+)] to synthesize sn-glycerol 3-phosphate. Second, the mitochondrial outer membrane enzyme glycerol-3-phosphate acyltransferase esterifies an acyl-group to the sn-1 position of sn-glycerol 3-phosphate to form 1-acyl-sn-glycerol 3-phosphate (lysophosphatidic acid or LPA). The next three steps are localized to the endoplasmic reticulum membrane. The enzyme 1-acyl-sn-glycerol-3-phosphate acyltransferase converts LPA into phosphatidic acid (1,2-diacyl-sn-glycerol 3-phosphate) by esterifying an acyl-group to the sn-2 position of the glycerol backbone. Next, magnesium-dependent phosphatidate phosphatase catalyzes the conversion of phosphatidic acid into diacylglycerol. Last, the enzyme diacylglycerol O-acyltransferase synthesizes triacylglycerol from diacylglycerol and a fatty acyl-CoA.

Pathway: De Novo Triacylglycerol Biosynthesis TG(18:0/22:5(7Z,10Z,13Z,16Z,19Z)/20:4(5Z,8Z,11Z,14Z)) (PW135018)